2-Oxocarboxylic acid metabolism - Myxococcus sp. MxC21-1
KEGG pathway myx01210
Organism: Myxococcus sp. MxC21-1 (Prokaryotes > Bacteria > Myxococcota > Myxococcus)
Derived from the reference map by orthology, which does not show that the pathway is active here.
Class: Pathway map

[Citrate cycle, first carbon oxidation, oxaloacetate => 2-oxoglutarate (module M00010, complete in this genome)]
1) Oxaloacetate + Acetyl-CoA => Citrate. Citrate + CoA <=> Acetyl-CoA + H2O + Oxaloacetate (R00351, EC 2.3.3.1). Catalysed by citrate synthase: QEG98_02510, QEG98_18860.
2) Citrate => Isocitrate. Citrate <=> cis-Aconitate + H2O (R01325, EC 4.2.1.3). Catalysed by aconitate hydratase: acnA (QEG98_07560). Then: Isocitrate <=> cis-Aconitate + H2O (R01900, EC 4.2.1.3). Catalysed by aconitate hydratase: acnA. Alternatively: Citrate <=> Isocitrate (R01324, EC 4.2.1.3). Catalysed by aconitate hydratase: acnA.
3) Isocitrate => 2-Oxoglutarate. Isocitrate + NADP+ <=> Oxalosuccinate + NADPH + H+ (R01899, EC 1.1.1.42). Catalysed by isocitrate dehydrogenase: icd (QEG98_18965). Then: Oxalosuccinate <=> 2-Oxoglutarate + CO2 (R00268, EC 1.1.1.42). Catalysed by isocitrate dehydrogenase: icd. Alternatively: Isocitrate + NADP+ <=> 2-Oxoglutarate + CO2 + NADPH + H+ (R00267, EC 1.1.1.42). Catalysed by isocitrate dehydrogenase: icd. Alternatively: Isocitrate + NAD+ <=> 2-Oxoglutarate + CO2 + NADH + H+ (R00709, EC 1.1.1.41). Catalysed by isocitrate dehydrogenase (NAD+): QEG98_35405.

[Ornithine biosynthesis, glutamate => ornithine (module M00028, partly present)]
1) L-Glutamate => N-Acetyl-L-glutamate. Reaction R00259. No gene is listed for this step.
2) N-Acetyl-L-glutamate => N-Acetyl-L-glutamate 5-phosphate. ATP + N-Acetyl-L-glutamate <=> ADP + N-Acetyl-L-glutamate 5-phosphate (R02649, EC 2.7.2.8). Catalysed by acetylglutamate kinase: argB (QEG98_27690).
3) N-Acetyl-L-glutamate 5-phosphate => N-Acetyl-L-glutamate 5-semialdehyde. Reaction R03443. No gene is listed for this step.
4) N-Acetyl-L-glutamate 5-semialdehyde => N-Acetylornithine. N-Acetylornithine + 2-Oxoglutarate <=> N-Acetyl-L-glutamate 5-semialdehyde + L-Glutamate (R02283, EC 2.6.1.11). Catalysed by acetylornithine/N-succinyldiaminopimelate aminotransferase: QEG98_16130.
5) N-Acetylornithine => L-Ornithine. N-Acetylornithine + H2O <=> Acetate + L-Ornithine (R00669, EC 3.5.1.16). Catalysed by acetylornithine deacetylase: QEG98_27695.

[Further reactions]
* Pyruvate => (S)-2-Acetolactate. (S)-2-Acetolactate + CO2 <=> 2 Pyruvate (R00226, EC 2.2.1.6). Catalysed by acetolactate synthase I/II/III large subunit: QEG98_15145.
* 3-Methyl-2-oxobutanoic acid <=> L-Valine. L-Valine + 2-Oxoglutarate <=> 3-Methyl-2-oxobutanoic acid + L-Glutamate (R01214, EC 2.6.1.42). Catalysed by branched-chain amino acid aminotransferase: QEG98_15965.
* 2-Oxobutanoate => (S)-2-Aceto-2-hydroxybutanoate. Pyruvate + 2-Oxobutanoate <=> (S)-2-Aceto-2-hydroxybutanoate + CO2 (R08648, EC 2.2.1.6). Catalysed by acetolactate synthase I/II/III large subunit: QEG98_15145.
* (S)-3-Methyl-2-oxopentanoic acid <=> L-Isoleucine. L-Isoleucine + 2-Oxoglutarate <=> (S)-3-Methyl-2-oxopentanoic acid + L-Glutamate (R02199, EC 2.6.1.42). Catalysed by branched-chain amino acid aminotransferase: QEG98_15965.
* LysW-gamma-L-alpha-aminoadipyl 6-phosphate => LysW-gamma-L-alpha-aminoadipate 6-semialdehyde. LysW-gamma-L-alpha-aminoadipyl 6-phosphate + NADPH + H+ <=> LysW-gamma-L-alpha-aminoadipate 6-semialdehyde + NADP+ + Orthophosphate (R09777, EC 1.2.1.103). Catalysed by [amino group carrier protein]-6-phospho-L-2-aminoadipate/5-phospho-L-glutamate reductase: argC (QEG98_27715).
* LysW-L-glutamyl 5-phosphate => LysW-L-glutamate 5-semialdehyde. LysW-L-glutamyl 5-phosphate + NADPH + H+ <=> LysW-L-glutamate 5-semialdehyde + NADP+ + Orthophosphate (R10931, EC 1.2.1.106). Catalysed by [amino group carrier protein]-6-phospho-L-2-aminoadipate/5-phospho-L-glutamate reductase: argC.
* L-Aspartate => 4-Phospho-L-aspartate. ATP + L-Aspartate <=> ADP + 4-Phospho-L-aspartate (R00480, EC 2.7.2.4). Catalysed by aspartate kinase: QEG98_18550, QEG98_26475.
* 4-Phospho-L-aspartate => L-Aspartate 4-semialdehyde. L-Aspartate 4-semialdehyde + Orthophosphate + NADP+ <=> 4-Phospho-L-aspartate + NADPH + H+ (R02291, EC 1.2.1.11). Catalysed by aspartate-semialdehyde dehydrogenase: QEG98_13560, asd (QEG98_16325).
* Links 2-Oxoglutarate + L-Phenylalanine and L-Glutamate + Phenylpyruvate. L-Phenylalanine + 2-Oxoglutarate <=> Phenylpyruvate + L-Glutamate (R00694, EC 2.6.1.1). Catalysed by aspartate aminotransferase: QEG98_03145, QEG98_08765, QEG98_18145.
* Links 2-Oxoglutarate + L-Tyrosine and L-Glutamate + 3-(4-Hydroxyphenyl)pyruvate. L-Tyrosine + 2-Oxoglutarate <=> 3-(4-Hydroxyphenyl)pyruvate + L-Glutamate (R00734, EC 2.6.1.1). Catalysed by aspartate aminotransferase: QEG98_03145, QEG98_08765, QEG98_18145.
* 2-Oxoglutarate => Succinyl-CoA. 2-Oxoglutarate + CoA + NAD+ <=> Succinyl-CoA + CO2 + NADH + H+ (R08549, EC 1.2.1.105). Catalysed by 2-oxoglutarate dehydrogenase E1 component: QEG98_33190; dihydrolipoyl dehydrogenase: lpdA (QEG98_22530); 2-oxoglutarate dehydrogenase E2 component (dihydrolipoamide succinyltransferase): odhB (QEG98_33195).
* 2-Oxoadipate => Glutaryl-CoA. 2-Oxoadipate + CoA + NAD+ <=> Glutaryl-CoA + CO2 + NADH + H+ (R01933, EC 1.2.1.-). Catalysed by dihydrolipoyl dehydrogenase: lpdA; 2-oxoglutarate dehydrogenase E2 component (dihydrolipoamide succinyltransferase): odhB.
* 2-Oxoadipate <=> L-2-Aminoadipate. L-2-Aminoadipate + 2-Oxoglutarate <=> 2-Oxoadipate + L-Glutamate (R01939, EC 2.6.1.39). Catalysed by 2-aminoadipate transaminase: QEG98_01270.
* Pyruvate => Acetyl-CoA. Pyruvate + CoA + NAD+ <=> Acetyl-CoA + CO2 + NADH + H+ (R00209, EC 1.2.1.104). Catalysed by pyruvate dehydrogenase E1 component subunit alpha: pdhA (QEG98_14135); pyruvate dehydrogenase E1 component subunit beta: QEG98_14140; dihydrolipoyl dehydrogenase: lpdA; pyruvate dehydrogenase E2 component (dihydrolipoyllysine-residue acetyltransferase): QEG98_14150, QEG98_22520.
* 3-Methyl-2-oxobutanoic acid => 2-Methylpropanoyl-CoA. 3-Methyl-2-oxobutanoic acid + CoA + NAD+ <=> 2-Methylpropanoyl-CoA + CO2 + NADH + H+ (R01210, EC 1.2.1.25). Catalysed by 2-oxoisovalerate dehydrogenase E1 component subunit alpha: QEG98_24630; 2-oxoisovalerate dehydrogenase E1 component subunit beta: QEG98_24635; dihydrolipoyl dehydrogenase: lpdA.
* 2-Oxobutanoate <=> (S)-2-Aminobutanoate. (S)-2-Aminobutanoate + 2-Oxoglutarate <=> 2-Oxobutanoate + L-Glutamate (R10991, EC 2.6.1.42). Catalysed by branched-chain amino acid aminotransferase: QEG98_15965.
* (S)-3-Methyl-2-oxopentanoic acid => (S)-2-Methylbutanoyl-CoA. (S)-3-Methyl-2-oxopentanoic acid + CoA + NAD+ <=> (S)-2-Methylbutanoyl-CoA + CO2 + NADH + H+ (R03171, EC 1.2.1.25). Catalysed by 2-oxoisovalerate dehydrogenase E1 component subunit alpha: QEG98_24630; 2-oxoisovalerate dehydrogenase E1 component subunit beta: QEG98_24635; dihydrolipoyl dehydrogenase: lpdA.
* Oxaloacetate <=> L-Aspartate. L-Aspartate + 2-Oxoglutarate <=> Oxaloacetate + L-Glutamate (R00355, EC 2.6.1.1). Catalysed by aspartate aminotransferase: QEG98_03145, QEG98_08765, QEG98_18145.
* 4-Methyl-2-oxopentanoate <=> L-Leucine. L-Leucine + 2-Oxoglutarate <=> 4-Methyl-2-oxopentanoate + L-Glutamate (R01090, EC 2.6.1.42). Catalysed by branched-chain amino acid aminotransferase: QEG98_15965.
* 4-Methyl-2-oxopentanoate => 3-Methylbutanoyl-CoA. 4-Methyl-2-oxopentanoate + CoA + NAD+ <=> 3-Methylbutanoyl-CoA + CO2 + NADH + H+ (R01651, EC 1.2.1.25). Catalysed by 2-oxoisovalerate dehydrogenase E1 component subunit alpha: QEG98_24630; 2-oxoisovalerate dehydrogenase E1 component subunit beta: QEG98_24635; dihydrolipoyl dehydrogenase: lpdA.
* L-Alanine <=> Pyruvate. L-Alanine + Glyoxylate <=> Pyruvate + Glycine (R00369, EC 2.6.1.-). Catalysed by 2-aminoadipate transaminase: QEG98_01270.
* Links 2-Oxo-5-methylthiopentanoic acid and Homomethionine. 2-Oxo-5-methylthiopentanoic acid + L-Amino acid <=> Homomethionine + 2-Oxo acid (R08622, EC 2.6.1.-). Catalysed by branched-chain amino acid aminotransferase: QEG98_15965.
* Links 2-Oxo-6-methylthiohexanoic acid and Dihomomethionine. 2-Oxo-6-methylthiohexanoic acid + L-Amino acid <=> Dihomomethionine + 2-Oxo acid (R08626, EC 2.6.1.-). Catalysed by branched-chain amino acid aminotransferase: QEG98_15965.

[Modules complete in this genome]
* Citrate cycle, first carbon oxidation, oxaloacetate => 2-oxoglutarate (M00010)
* Pyruvate oxidation, pyruvate => acetyl-CoA (M00307)
